Cardiolipin Biosynthesis CL(18:1(9Z)/18:0/22:6(4Z,7Z,10Z,13Z,16Z,19Z)/20:5(5Z,8Z,11Z,14Z,17Z)) (SMP0292012)

Organism: Mus musculus
Category: Metabolite Pathway / Metabolic

Description
Cardiolipin (CL) is an important component of the inner mitochondrial membrane where it constitutes about 20% of the total lipid composition. It is essential for the optimal function of numerous enzymes that are involved in mitochondrial energy metabolism (Wikipedia). Cardiolipin biosynthesis occurs mainly in the mitochondria, but there also exists an alternative synthesis route for CDP-diacylglycerol that takes place in the endoplasmic reticulum. This second route may supplement this pathway. All membrane-localized enzymes are coloured dark green in the image. First, dihydroxyacetone phosphate (or glycerone phosphate) from glycolysis is used by the cytosolic enzyme glycerol-3-phosphate dehydrogenase [NAD(+)] to synthesize sn-glycerol 3-phosphate. Second, the mitochondrial outer membrane enzyme glycerol-3-phosphate acyltransferase esterifies an acyl-group to the sn-1 position of sn-glycerol 3-phosphate to form 1-acyl-sn-glycerol 3-phosphate (lysophosphatidic acid or LPA). Third, the enzyme 1-acyl-sn-glycerol-3-phosphate acyltransferase converts LPA into phosphatidic acid (PA or 1,2-diacyl-sn-glycerol 3-phosphate) by esterifying an acyl-group to the sn-2 position of the glycerol backbone. PA is then transferred to the inner mitochondrial membrane to continue cardiolipin synthesis. Fourth, magnesium-dependent phosphatidate cytidylyltransferase catalyzes the conversion of PA into CDP-diacylglycerol. Fifth, CDP-diacylglycerol--glycerol-3-phosphate 3-phosphatidyltransferase synthesizes phosphatidylglycerophosphate (PGP). Sixth, phosphatidylglycerophosphatase and protein-tyrosine phosphatase dephosphorylates PGP to form phosphatidylglycerol (PG). Last, cardiolipin synthase catalyzes the synthesis of cardiolipin by transferring a phosphatidyl group from a second CDP-diacylglycerol to PG. It requires a divalent metal cation cofactor.

Reactions among these elements
1. Dihydroxyacetone phosphate + NADH => Glycerol 3-phosphate + NAD; catalyst: Glycerol-3-phosphate dehydrogenase [NAD(+)], cytoplasmic (Gpd1)
2. Oleoyl-CoA + Glycerol 3-phosphate => Coenzyme A + LysoPA(18:1(9Z)/0:0); catalyst: Glycerol-3-phosphate acyltransferase (Gpam), glycerol-3-phosphate acyltransferase
3. LysoPA(18:1(9Z)/0:0) + Stearoyl-CoA => PA(18:1(9Z)/18:0) + Coenzyme A; catalyst: 1-Acyl-sn-glycerol-3-phosphate acyltransferase epsilon (Agpat5)
4. Cytidine triphosphate + PA(18:1(9Z)/18:0) => Pyrophosphate + CDP-DG(18:1(9Z)/18:0); catalyst: Phosphatidate cytidylyltransferase 2 (Cds2)
5. CDP-DG(18:1(9Z)/18:0) + Glycerol 3-phosphate => PGP(18:1(9Z)/18:0) + Cytidine monophosphate; catalyst: CDP-diacylglycerol--glycerol-3-phosphate 3-phosphatidyltransferase, mitochondrial (Pgs1)

Proteins
Glycerol-3-phosphate dehydrogenase [NAD(+)], cytoplasmic (Gpd1, P13707); Glycerol-3-phosphate dehydrogenase [NAD(+)], cytoplasmic (Gpd1, Q5DTS5); 1-Acyl-sn-glycerol-3-phosphate acyltransferase epsilon (Agpat5, Q9D1E8); 1-acyl-sn-glycerol-3-phosphate acyltransferase epsilon (Agpat5, Q8CGN6); Phosphatidate cytidylyltransferase 2 (Cds2, Q99L43); Phosphatidate cytidylyltransferase 2 (Cds2, Q6NSU1); CDP-diacylglycerol--glycerol-3-phosphate 3-phosphatidyltransferase, mitochondrial (Pgs1, Q8BHF7); CDP-diacylglycerol--glycerol-3-phosphate 3-phosphatidyltransferase, mitochondrial (Pgs1, Q8R4R7); Phosphatidylglycerophosphatase and protein-tyrosine phosphatase 1 (Ptpmt1, Q66GT5); Phosphatidylglycerophosphatase and protein-tyrosine phosphatase 1 (Ptpmt1, Q9D622); Glycerol-3-phosphate acyltransferase; Cardiolipin synthase

Genes in the diagram
Gpam, Crls1

Metabolites
CDP-DG(18:1(9Z)/18:0); Coenzyme A; Cytidine monophosphate; Cytidine triphosphate; Dihydroxyacetone phosphate; Glycerol 3-phosphate; Hydrogen Ion; LysoPA(18:1(9Z)/0:0); NAD; NADH; Oleoyl-CoA; PA(18:1(9Z)/18:0); PG(16:0/16:0); PGP(18:1(9Z)/18:0); Phosphate; Pyrophosphate; Stearoyl-CoA; Water

References
PMID 3027100, PMID 3755721, PMID 3015943, PMID 1721057, PMID 16682971, PMID 16141072